Path2Models BMID000000140642: Streptomycin biosynthesis
Organism: Rothia dentocariosa (strain ATCC 17931 / CDC X599 / XDIA)
4 reactions and 7 genes.
The model assigns no subsystems; reactions are grouped by the KEGG pathway of their KEGG reaction, so a group may be only a fragment of its pathway. Arrows are two-way because the pipeline did not curate directions.

- H(+) + dTDP-4-dehydro-6-deoxy-L-mannose(2-) + NADPH ⇌ NADP(+) + dTDP-6-deoxy-beta-L-mannose in the intracellular. dTDP-6-deoxy-L-talose:NADP+ 4-oxidoreductase (EC 1.1.1.133, 1.1.1.134), encoded by rfbD or MetaCyc_GHPW_1474_MONOMER.
- dTDP-4-dehydro-6-deoxy-L-mannose(2-) ⇌ dTDP-4-dehydro-6-deoxy-alpha-D-glucose in the intracellular. dTDP-4-dehydro-6-deoxy-D-glucose 3,5-epimerase (EC 5.1.3.13), encoded by rfbD or MetaCyc_GHPW_1474_MONOMER.
- H2O + dTDP-4-dehydro-6-deoxy-alpha-D-glucose ⇌ dTDP-alpha-D-glucose in the intracellular. dTDPglucose 4,6-hydro-lyase (EC 4.2.1.46), encoded by rfbB or MetaCyc_GHPW_1473_MONOMER or MetaCyc_GHPW_1761_MONOMER.
- H(+) + diphosphate(3-) + dTDP-alpha-D-glucose ⇌ H(+) + dTTP(3-) + alpha-D-glucose 1-phosphate(2-) in the intracellular. dTTP:alpha-D-glucose-1-phosphate thymidylyltransferase (EC 2.7.7.24, 2.7.7.33), encoded by rfbA or MetaCyc_GHPW_1472_MONOMER.

Genes: rfbD, MetaCyc_GHPW_1474_MONOMER, rfbB, MetaCyc_GHPW_1473_MONOMER, MetaCyc_GHPW_1761_MONOMER, rfbA, MetaCyc_GHPW_1472_MONOMER